Generated by homology with MetaCyc database (JunGeng/Microbiota-D3): methylerythritol phosphate pathway I
Organism: Bacteroides fragilis YCH46
6 reactions and 6 genes.

1. isopentenyl-diphosphate:NAD(P)+ oxidoreductase (ISPH2-RXN), EC 1.17.7.4
   (E)-4-hydroxy-3-methylbut-2-en-1-yl diphosphate + 2 H+ + 2 Reduced-ferredoxins -> isopentenyl diphosphate + 2 Oxidized-ferredoxins + H2O  (system)
   Genes: YP_101024.1
   Rhea 24490; KEGG R08209, R05884

2. dimethylallyl-diphosphate:NAD(P)+ oxidoreductase (RXN0-884), EC 1.17.7.4
   (E)-4-hydroxy-3-methylbut-2-en-1-yl diphosphate + 2 H+ + 2 Reduced-ferredoxins -> dimethylallyl diphosphate + 2 Oxidized-ferredoxins + H2O  (system)
   Genes: YP_101024.1
   Rhea 24827; KEGG R08210, R07219

3. 1-deoxy-D-xylulose-5-phosphate synthase;1-deoxy-D-xylulose 5-phosphate synthase;1-deoxyxylulose-5-phosphate synthase (DXS-RXN), EC 2.2.1.7
   D-glyceraldehyde 3-phosphate + H+ + pyruvate -> CO2 + 1-deoxy-D-xylulose 5-phosphate  (system)
   Genes: YP_098158.1 or YP_101580.1
   Rhea 12606; KEGG R05636

4. 1-deoxy-D-xylulose 5-phosphate reductoisomerase;1-deoxy-D-ribulose 5-phosphate reductoisomerase (DXPREDISOM-RXN), EC 1.1.1.267
   2-C-methyl-D-erythritol 4-phosphate + NADP+ <-> 1-deoxy-D-xylulose 5-phosphate + NADPH + H+  (system)
   Genes: YP_100976.1
   Rhea 13720; KEGG R05688

5. 4-(cytidine 5'-diphospho)-2-C-methyl-D-erythritol kinase;4-diphosphocytidyl-2-C-methyl-D-erythritol kinase (2.7.1.148-RXN), EC 2.7.1.148
   4-(cytidine 5'-diphospho)-2-C-methyl-D-erythritol + ATP -> 2-phospho-4-(cytidine 5'-diphospho)-2-C-methyl-D-erythritol + ADP + H+  (system)
   Genes: YP_099873.1
   Rhea 18438; KEGG R05634

6. 2-C-methyl-D-erythritol 2,4-cyclodiphosphate synthase;2C-methyl-D-erythritol 2,4-cyclodiphosphate synthase (RXN0-302), EC 4.6.1.12
   2-phospho-4-(cytidine 5'-diphospho)-2-C-methyl-D-erythritol -> 2-C-methyl-D-erythritol-2,4-cyclodiphosphate + CMP  (system)
   Genes: YP_101282.1
   Rhea 23865; KEGG R05637